AGORA2 Campylobacter coli LMG 23342: Ubiquinone and other terpenoid-quinone biosynthesis
Organism: Campylobacter coli LMG 23342
19 reactions and 8 genes.

- 2-Demethylmenaquinone 8 + S-Adenosyl-L-methionine ⇌ S-Adenosyl-L-homocysteine + proton + Menaquinone 8 in the cytosol. S-adenosylmethione:2-demthylmenaquinone methyltransferase (menaquinone 8), encoded by 887305.3.759.peg.
- chorismate → 3-[(1-Carboxyvinyl)oxy]benzoate + Water in the cytosol. Chorismate dehydratase, encoded by 887305.3.156.peg.
- 3-[(1-Carboxyvinyl)oxy]benzoate + S-Adenosyl-L-methionine + Water → 6-Amino-6-deoxyfutalosine + Bicarbonate + L-methionine in the cytosol. Aminodeoxyfutalosine synthase, encoded by 887305.3.312.peg.
- 6-Amino-6-deoxyfutalosine + Water → Futalosinate + Ammonium in the cytosol. Aminodeoxyfutalosine deaminase, encoded by 887305.3.1512.peg.
- Futalosinate + Water → Dehypoxanthine futalosinate + Hypoxanthine in the cytosol. Futalosine hydrolase, encoded by 887305.3.1512.peg.
- S-Adenosyl-L-methionine + Dehypoxanthine futalosinate → Cyclic dehypoxanthine futalosine + 5-Deoxyadenosine + proton + L-methionine in the cytosol. Dehypoxanthine futalosine:S-adenosyl-L-methionine oxidoreductase (cyclizing), encoded by 887305.3.1268.peg.
- Cyclic dehypoxanthine futalosine → 1,4-dihydroxy-6-naphthoate + D-Glyceraldehyde in the cytosol. 1,4-dihydroxy-6-naphthoate synthase (predicted reaction), encoded by 887305.3.962.peg.
- 1,4-dihydroxy-6-naphthoate + proton + all-trans-Octaprenyl diphosphate → 2-Demethylmenaquinol 8 + Carbon dioxide + Diphosphate in the cytosol. 1,4-dihydroxy-6-naphthoate octaprenyltransferase (predicted reaction), encoded by 887305.3.55.peg or 887305.3.1343.peg.
- 2-Demethylmenaquinol 8 + S-Adenosyl-L-methionine → S-Adenosyl-L-homocysteine + proton + Menaquinol 8 in the cytosol. S-adenosylmethione:2-demthylmenaquinole methyltransferase (menaquinone 8) (EC 2.1.1.163), no gene assigned.
- 6-Amino-6-deoxyfutalosine + Water → Adenine + Dehypoxanthine futalosinate + proton in the cytosol. Aminodeoxyfutalosine nucleosidase, encoded by 887305.3.1512.peg.
- chorismate → 4-hydroxybenzoate + Pyruvate in the cytosol. Chorismate pyruvate lyase (EC 4.1.3.40), no gene assigned.
- 4-hydroxybenzoate + all-trans-Octaprenyl diphosphate → 3-Octaprenyl-4-hydroxybenzoate + Diphosphate in the cytosol. Hydroxybenzoate octaprenyltransferase (EC 2.5.1.39), no gene assigned.
- 3-Octaprenyl-4-hydroxybenzoate + proton → 2-Octaprenylphenol + Carbon dioxide in the cytosol. Octaprenyl-hydroxybenzoate decarboxylase (EC 4.1.1.-), no gene assigned.
- 2-Octaprenylphenol + 2 ATP + 3 Water + Nicotinamide adenine dinucleotide → 2-Octaprenyl-6-hydroxyphenol + 2 ADP + 3 proton + Nicotinamide adenine dinucleotide - reduced + 2 hydrogenphosphate in the cytosol. 2-Octaprenylphenol hydroxylase (anaerobic), no gene assigned.
- 2-Octaprenyl-6-hydroxyphenol + S-Adenosyl-L-methionine → 2-Octaprenyl-6-methoxyphenol + S-Adenosyl-L-homocysteine + proton in the cytosol. 2-octaprenyl-6-hydroxyphenol methylase (EC 2.1.1.222, 2.1.1.64), no gene assigned.
- 2-Octaprenyl-6-methoxyphenol + 2 ATP + 3 Water + Nicotinamide adenine dinucleotide → 2-Octaprenyl-6-methoxy-1,4-benzoquinol + 2 ADP + 3 proton + Nicotinamide adenine dinucleotide - reduced + 2 hydrogenphosphate in the cytosol. 2-octaprenyl-6-methoxyphenol hydroxylase (anaerobic) (EC 1.14.13.-), no gene assigned.
- 2-Octaprenyl-6-methoxy-1,4-benzoquinol + S-Adenosyl-L-methionine → 2-Octaprenyl-3-methyl-6-methoxy- 1,4-benzoquinol + S-Adenosyl-L-homocysteine + proton in the cytosol. 2-Octaprenyl-6-methoxy-benzoquinol methylase (EC 2.1.1.201), no gene assigned.
- 2-Octaprenyl-3-methyl-6-methoxy- 1,4-benzoquinol + 2 ATP + 3 Water + Nicotinamide adenine dinucleotide → 2-Octaprenyl-3-methyl-5-hydroxy-6-methoxy-1,4-benzoquinol + 2 ADP + 3 proton + Nicotinamide adenine dinucleotide - reduced + 2 hydrogenphosphate in the cytosol. 2-Octaprenyl-3-methyl-6-methoxy-1,4-benzoquinol hydroxylase (anaerobic) (EC 1.14.13.-), no gene assigned.
- 2-Octaprenyl-3-methyl-5-hydroxy-6-methoxy-1,4-benzoquinol + S-Adenosyl-L-methionine → S-Adenosyl-L-homocysteine + proton + Ubiquinol-8 in the cytosol. 3-Dimethylubiquinonol 3-methyltransferase (EC 2.1.1.64), no gene assigned.

Genes: 887305.3.1512.peg, 887305.3.312.peg, 887305.3.759.peg, 887305.3.156.peg, 887305.3.55.peg, 887305.3.1343.peg, 887305.3.962.peg, 887305.3.1268.peg